One subsystem of KBase model GCF_000214215.1, a genome-scale metabolic model of Marinomonas posidonica IVIA-Po-181: 3 reactions and 3 genes.
The model file names no subsystems; reactions are grouped by the subsystem or pathway that their identifiers have in BiGG, VMH, KEGG or MetaCyc, so a group may be only a fragment of its pathway.

1. salicylate,NADH:oxygen oxidoreductase (1-hydroxylating,decarboxylating), EC 1.14.13.1
   NADH + O2 + 2 H+ + 3-Methylsalicylate → H2O + NAD + CO2 + 3-Methylcatechol  (cytosol)
   Genes: MAR181_RS16865 and MAR181_RS06925 and MAR181_RS14615
   KEGG R06915

2. salicylate,NADH:oxygen oxidoreductase (1-hydroxylating,decarboxylating), EC 1.14.13.1
   NADH + O2 + 2 H+ + m-Cresotic acid → H2O + NAD + CO2 + 4-Methylcatechol  (cytosol)
   Genes: MAR181_RS16865 and MAR181_RS06925 and MAR181_RS14615
   KEGG R06939

3. salicylate,NADH:oxygen oxidoreductase (1-hydroxylating,decarboxylating), EC 1.14.13.1
   NADH + O2 + 2 H+ + 4-Hydroxymethylsalicylate → H2O + NAD + CO2 + 4-Hydroxymethylcatechol  (cytosol)
   Genes: MAR181_RS16865 and MAR181_RS06925 and MAR181_RS14615
   KEGG R06936

Genes: MAR181_RS16865, MAR181_RS06925, MAR181_RS14615

Subsystem: Naphthalene degradation